Pathway: Propanoate metabolism - Salmonella enterica subsp. enterica serovar Heidelberg CFSAN002069
KEGG pathway senh00640
Organism: Salmonella enterica subsp. enterica serovar Heidelberg CFSAN002069 (Prokaryotes > Bacteria > Enterobacteria > Salmonella)
Projected from a reference pathway through KEGG orthologs, so not all of it need apply to this organism.
Only part of this genome's gene assignments is listed here.
Class: Metabolism > Carbohydrate metabolism

Reactions
Propenoyl-CoA <=> 3-Hydroxypropionyl-CoA. 3-Hydroxypropionyl-CoA <=> Propenoyl-CoA + H2O (R03045, EC 4.2.1.17). Catalysed by 3-hydroxyacyl-CoA dehydrogenase / enoyl-CoA hydratase / 3-hydroxybutyryl-CoA epimerase: fadJ (CFSAN002069_19905); 3-hydroxyacyl-CoA dehydrogenase / enoyl-CoA hydratase / 3-hydroxybutyryl-CoA epimerase / enoyl-CoA isomerase: fadB (CFSAN002069_12145).
Oxaloacetate + Propanoyl-CoA <=> 2-Methylcitrate. 2-Methylcitrate + CoA <=> Propanoyl-CoA + Oxaloacetate + H2O (R00931, EC 2.3.3.5). Catalysed by 2-methylcitrate synthase: CFSAN002069_07005.
2-Methylcitrate => (Z)-But-2-ene-1,2,3-tricarboxylate. 2-Methylcitrate <=> (Z)-But-2-ene-1,2,3-tricarboxylate + H2O (R04424, EC 4.2.1.79). Catalysed by 2-methylcitrate dehydratase: prpD (CFSAN002069_07000).
(Z)-But-2-ene-1,2,3-tricarboxylate <=> (2S,3R)-3-Hydroxybutane-1,2,3-tricarboxylate. (2S,3R)-3-Hydroxybutane-1,2,3-tricarboxylate <=> (Z)-But-2-ene-1,2,3-tricarboxylate + H2O (R04425, EC 4.2.1.99). Catalysed by aconitate hydratase 2 / 2-methylisocitrate dehydratase: CFSAN002069_08425; aconitate hydratase A / 2-methylisocitrate dehydratase: CFSAN002069_00395.
(2S,3R)-3-Hydroxybutane-1,2,3-tricarboxylate <=> Succinate. (2S,3R)-3-Hydroxybutane-1,2,3-tricarboxylate <=> Pyruvate + Succinate (R00409, EC 4.1.3.30). Catalysed by isocitrate/methylisocitrate lyase: CFSAN002069_11195; methylisocitrate lyase: prpB (CFSAN002069_07010).
Propanoyl-CoA <=> Propionyladenylate. Propionyladenylate + CoA <=> AMP + Propanoyl-CoA (R00926, EC 6.2.1.1, 6.2.1.17). Catalysed by acetyl-CoA synthetase: CFSAN002069_10720; propionyl-CoA synthetase: prpE (CFSAN002069_06995).
Propionyladenylate <=> Propanoate. ATP + Propanoate <=> Diphosphate + Propionyladenylate (R01354, EC 6.2.1.1, 6.2.1.17). Catalysed by acetyl-CoA synthetase: CFSAN002069_10720; propionyl-CoA synthetase: prpE.
Propanoyl phosphate <=> Propanoyl-CoA. Propanoyl-CoA + Orthophosphate <=> Propanoyl phosphate + CoA (R00921, EC 2.3.1.222, 2.3.1.8). Catalysed by phosphate acetyltransferase: CFSAN002069_20165; phosphate propanoyltransferase: CFSAN002069_21585.
2-Oxobutanoate <=> Propanoyl-CoA. 2-Oxobutanoate + CoA <=> Propanoyl-CoA + Formate (R06987, EC 2.3.1.54). Catalysed by formate C-acetyltransferase: CFSAN002069_24485.
Enzyme N6-(dihydrolipoyl)lysine => Enzyme N6-(lipoyl)lysine. Enzyme N6-(dihydrolipoyl)lysine + NAD+ <=> Enzyme N6-(lipoyl)lysine + NADH + H+ (R07618, EC 1.8.1.4). Catalysed by dihydrolipoyl dehydrogenase: CFSAN002069_08450.
Propanoate <=> Propanoyl phosphate. ATP + Propanoate <=> ADP + Propanoyl phosphate (R01353, EC 2.7.2.1, 2.7.2.15). Catalysed by acetate kinase: CFSAN002069_20170; propionate kinase: CFSAN002069_15925; propionate kinase: CFSAN002069_21535.
Propenoyl-CoA => Propanoyl-CoA. Propanoyl-CoA + NADP+ <=> Propenoyl-CoA + NADPH + H+ (R00919, EC 1.3.1.-). Catalysed by acrylyl-CoA reductase (NADPH): CFSAN002069_15285.
beta-Alanine <=> 3-Oxopropanoate. beta-Alanine + 2-Oxoglutarate <=> 3-Oxopropanoate + L-Glutamate (R00908, EC 2.6.1.19). Catalysed by 4-aminobutyrate aminotransferase / (S)-3-amino-2-methylpropionate transaminase / 5-aminovalerate transaminase: CFSAN002069_18310.
Acetyl-CoA => Malonyl-CoA. ATP + Acetyl-CoA + HCO3- <=> ADP + Orthophosphate + Malonyl-CoA (R00742, EC 6.4.1.2). Catalysed by acetyl-CoA carboxylase, biotin carboxylase subunit: CFSAN002069_15265; acetyl-CoA carboxylase carboxyl transferase subunit alpha: CFSAN002069_07985; acetyl-CoA carboxylase carboxyl transferase subunit beta: CFSAN002069_20015; acetyl-CoA carboxylase biotin carboxyl carrier protein: CFSAN002069_15270.
Succinate <=> Succinyl-CoA. ATP + Succinate + CoA <=> ADP + Orthophosphate + Succinyl-CoA (R00405, EC 6.2.1.5). Catalysed by succinyl-CoA synthetase alpha subunit: CFSAN002069_05150; succinyl-CoA synthetase beta subunit: sucC (CFSAN002069_05155).
Glycerone phosphate => Methylglyoxal. Glycerone phosphate <=> Methylglyoxal + Orthophosphate (R01016, EC 4.2.3.3). Catalysed by methylglyoxal synthase: mgsA (CFSAN002069_03635).
Hydroxyacetone => Propane-1,2-diol. Propane-1,2-diol + NAD+ <=> Hydroxyacetone + NADH + H+ (R10717, EC 1.1.1.6). Catalysed by glycerol dehydrogenase: gldA (CFSAN002069_11515), gldA (CFSAN002069_14535).
Propane-1,2-diol <=> (S)-Lactaldehyde. Propane-1,2-diol + NAD+ <=> (S)-Lactaldehyde + NADH + H+ (R02257, EC 1.1.1.77). Catalysed by lactaldehyde reductase: CFSAN002069_17355.
(S)-Lactaldehyde <=> Methylglyoxal. (S)-Lactaldehyde + NAD+ <=> Methylglyoxal + NADH + H+ (R10715, EC 1.1.1.6). Catalysed by glycerol dehydrogenase: gldA.
Propane-1,2-diol => Propanal. Propane-1,2-diol <=> Propanal + H2O (R02376, EC 4.2.1.28). Catalysed by propanediol dehydratase large subunit: pduC (CFSAN002069_21620); propanediol dehydratase medium subunit: pduD (CFSAN002069_21615); propanediol dehydratase small subunit: pduE (CFSAN002069_21610).
Propanal => Propanoyl-CoA. Propanal + NAD+ + CoA <=> Propanoyl-CoA + NADH + H+ (R09097, EC 1.2.1.87). Catalysed by propionaldehyde dehydrogenase: CFSAN002069_21565.

Modules complete in this genome
Methylcitrate cycle (M00982)
